One subsystem of 2035835.0 (lanl/friendlyNets), a genome-scale metabolic model of Geodermatophilus chilensis: 11 reactions and 21 genes.
The model file names no subsystems; reactions are grouped by the subsystem or pathway that their identifiers have in BiGG, VMH, KEGG or MetaCyc, so a group may be only a fragment of its pathway.

1. 5-Amino-2-oxopentanoate:2-oxoglutarate aminotransferase, EC 2.6.1.9
   L-histidinol-phosphate + 2-Oxoglutarate <-> imidazole acetol-phosphate + L-Glutamate  (cytosol)
   Genes: WP_100499495.1 and WP_100500083.1

2. 1-(5-phospho-D-ribosyl)-ATP:diphosphate phospho-alpha-D-ribosyl-transferase, EC 2.4.2.17
   ATP + PRPP -> Phosphoribosyl-ATP + PPi + H+  (cytosol)
   Genes: WP_100500953.1

3. Phosphoribosyl-ATP pyrophosphohydrolase, EC 3.6.1.31
   H2O + Phosphoribosyl-ATP -> PPi + 2 H+ + Phosphoribosyl-AMP  (cytosol)
   Genes: WP_091155911.1

4. 1-(5-phospho-D-ribosyl)-AMP 1,6-hydrolase, EC 3.5.4.19
   Phosphoribosyl-AMP + H2O <-> phosphoribosylformiminoaicar-phosphate  (cytosol)
   Genes: WP_100500066.1

5. N-(5'-Phospho-D-ribosylformimino)-5-amino-1- (5''-phospho-D-ribosyl)-4-imidazolecarboxamide ketol-isomerase, EC 5.3.1.16
   H+ + phosphoribosylformiminoaicar-phosphate <-> phosphoribulosylformimino-AICAR-phosphate  (cytosol)
   Genes: WP_100500075.1

6. Imidazole-glycerol-3-phosphate synthase, EC 2.4.2.-, 4.1.3.-, 4.3.2.10
   L-Glutamine + phosphoribulosylformimino-AICAR-phosphate -> D-erythro-imidazol-glycerol-phosphate + L-Glutamate + 2 H+ + AICAR  (cytosol)
   Genes: WP_100500073.1 or WP_100500080.1

7. D-erythro-1-(Imidazol-4-yl)glycerol 3-phosphate hydro-lyase, EC 4.2.1.19
   D-erythro-imidazol-glycerol-phosphate -> H2O + imidazole acetol-phosphate  (cytosol)
   Genes: WP_100500082.1

8. L-Histidinol-phosphate phosphohydrolase, EC 3.1.3.15
   H2O + L-histidinol-phosphate -> L-Histidinol + Phosphate  (cytosol)
   Genes: WP_232807146.1 or WP_157937136.1 or WP_100501798.1 or WP_100498175.1

9. L-Histidinol:NAD+ oxidoreductase, EC 1.1.1.23
   NAD + L-Histidinol <-> L-Histidinal + NADH + H+  (cytosol)
   Genes: WP_100500084.1

10. L-Histidinal:NAD+ oxidoreductase, EC 1.1.1.23
   H2O + NAD + L-Histidinal -> L-Histidine + NADH + 2 H+  (cytosol)
   Genes: WP_100500084.1

11. Imidazole acetaldehyde:NAD+ oxidoreductase, EC 1.2.1.3
   Imidazole acetaldehyde + H2O + NAD -> 4-Imidazoleacetate + NADH + 2 H+  (cytosol)
   Genes: WP_100498578.1 or WP_100501738.1 or WP_100498679.1 or WP_100501739.1 or WP_232807157.1 or WP_157936731.1 or WP_100498606.1

Subsystem: Histidine metabolism